412418.11 (emmamglass/Bacterial_Pathogens_GENRE_Database): Aminoacyl-tRNA biosynthesis
Organism: Borrelia recurrentis A1
21 reactions and 22 genes.
The model file names no subsystems; reactions are grouped by the subsystem or pathway that their identifiers have in BiGG, VMH, KEGG or MetaCyc, so a group may be only a fragment of its pathway.
Identifiers like bre:BRE_518 are KEGG genes, often of other species, which seem to stand in for this genome's matching genes.

reaction | equation | compartment | EC | gene rule | PMID
rxn30163_c: L-Phenylalanine:tRNA(Ala) ligase (AMP-forming) | L-Phenylalanine + tRNA(Phe) + ATP <=> AMP + L-Phenylalanyl-tRNA(Phe) + PPi + H+ | cytosol | 6.1.1.20 | bre:BRE_518 or bre:BRE_519 | -
rxn35213_c: Glycine:tRNA(Gly) ligase (AMP-forming) | Glycine + tRNA(Gly) + ATP <=> Glycyl-tRNA(Gly) + PPi + AMP + H+ | cytosol | 6.1.1.14 | bre:BRE_370 | -
rxn34556_c: Alanine---Trna Ligase | tRNA(Ala) + ATP + L-Alanine <=> L-Alanyl-tRNA + PPi + AMP + H+ | cytosol | 6.1.1.7 | bre:BRE_220 | -
rxn06445_c: L-Proline:tRNA(Pro) ligase (AMP-forming) | tRNA(Pro) + L-Proline + ATP <=> L-Prolyl-tRNA(Pro) + PPi + AMP + 2 H+ | cytosol | 6.1.1.15 | bre:BRE_402 | -
rxn30168_c: L-Leucine:tRNA(Leu) ligase (AMP-forming) | L-Leucine + tRNA(Leu) + ATP <=> L-Leucyl-tRNA + PPi + AMP + H+ | cytosol | 6.1.1.4 | bre:BRE_252 | -
rxn30443_c: L-Tryptophan -tRNA(Trp) ligase (AMP-forming) | L-Tryptophan + tRNA(Trp) + ATP <=> L-Tryptophanyl-tRNA(Trp) + PPi + AMP + H+ | cytosol | 6.1.1.2 | bre:BRE_10 | -
rxn30165_c: L-Methionine:tRNAMet ligase (AMP-forming) | L-Methionine + tRNA(Met) + ATP <=> L-Methionyl-tRNA + PPi + AMP + H+ | cytosol | 6.1.1.10 | bre:BRE_592 | -
rxn35534_c: L-Valine:tRNAVal ligase (AMP-forming) | L-Valine + tRNA(Val) + ATP <=> L-Valyl-tRNA(Val) + PPi + AMP + H+ | cytosol | 6.1.1.9 | bre:BRE_745 | -
rxn30164_c: L-Lysine:tRNALys ligase (AMP-forming) | L-Lysine + tRNA(Lys) + ATP <=> L-Lysyl-tRNA + PPi + AMP | cytosol | 6.1.1.6 | bre:BRE_665 | -
rxn06435_c: L-Cysteine:tRNA(Cys) ligase (AMP-forming) | tRNA(Cys) + ATP + L-Cysteine <=> L-Cysteinyl-tRNA(Cys) + PPi + AMP + H+ | cytosol | 6.1.1.16 | bre:BRE_603 | -
rxn30166_c: L-Threonine:tRNA(Thr) ligase (AMP-forming) | L-Threonine + tRNA(Thr) + ATP <=> L-Threonyl-tRNA(Thr) + PPi + AMP + 2 H+ | cytosol | 6.1.1.3 | bre:BRE_726 | -
rxn06446_c: L-Serine:tRNA(Ser) ligase (AMP-forming) | tRNA(Ser) + ATP + L-Serine <=> L-Seryl-tRNA(Ser) + PPi + AMP + 2 H+ | cytosol | 6.1.1.11 | bre:BRE_225 | -
rxn30354_c: Asparaginyl-Trna Synthetase, Miotchondrial | tRNA(Asn) + ATP + L-Asparagine <=> PPi + AMP + H+ + Asn-tRNA(Asn) | cytosol | 6.1.1.22 | bre:BRE_103 | -
rxn11595_c: Asp-tRNA(Asn):L-glutamine amido-ligase (ADP-forming) | Asn-tRNA(Asn) + ADP + Phosphate + L-Glutamate + 2 H+ <=> Asp-tRNA(Asn) + H2O + ATP + L-Glutamine | cytosol | 6.3.5.6 | bre:BRE_346 or bre:BRE_345 or bre:BRE_344 | -
rxn10534_c: Glu-Trna(Gln):L-Glutamine Amido-Ligase(Adp-Forming) | Glu-tRNA(Gln) + H2O + ATP + L-Glutamine <=> Gln-tRNA(Gln) + ADP + Phosphate + L-Glutamate + H+ | cytosol | 6.3.5.7 | bre:BRE_346 or bre:BRE_345 or bre:BRE_344 | -
rxn06436_c: L-Glutamate:tRNA(Gln) ligase (AMP-forming) | tRNA(Gln) + ATP + L-Glutamate <=> Glu-tRNA(Gln) + PPi + AMP | cytosol | 6.1.1.24 | - | -
rxn30167_c: L-Tyrosine:tRNA(Tyr) ligase (AMP-forming) | L-Tyrosine + tRNA(Tyr) + ATP <=> L-Tyrosyl-tRNA(Tyr) + PPi + AMP + H+ | cytosol | 6.1.1.1 | bre:BRE_369 | -
rxn30352_c: Arginyl-tRNA synthetase | tRNA(Arg) + ATP + L-Arginine <=> L-Arginyl-tRNA + PPi + AMP + H+ | cytosol | 6.1.1.19 | bre:BRE_598 | -
rxn30394_c: Histidyl-tRNA synthetase | L-Histidine + tRNA(His) + ATP <=> L-Histidyl-tRNA(His) + PPi + AMP + H+ | cytosol | 6.1.1.21 | bre:BRE_138 | -
rxn30401_c: Isoleucyl-tRNA synthetase | L-Isoleucine + tRNA(Ile) + ATP <=> L-Isoleucyl-tRNA(Ile) + PPi + AMP + H+ | cytosol | 6.1.1.5 | bre:BRE_844 | -
rxn30161_c: Aspartyl-tRNA synthetase | tRNA(Asp) + ATP + L-Aspartate <=> L-Aspartyl-tRNA(Asp) + PPi + AMP + H+ | cytosol | 6.1.1.12, 6.1.1.23 | bre:BRE_448 | -

Genes: bre:BRE_518, bre:BRE_519, bre:BRE_370, bre:BRE_220, bre:BRE_402, bre:BRE_252, bre:BRE_10, bre:BRE_592, bre:BRE_745, bre:BRE_665, bre:BRE_346, bre:BRE_345, bre:BRE_344, bre:BRE_603, bre:BRE_726, bre:BRE_225, bre:BRE_103, bre:BRE_369, bre:BRE_598, bre:BRE_138, bre:BRE_844, bre:BRE_448